One subsystem of Path2Models BMID000000142790, a genome-scale metabolic model of Enterococcus faecium NRRL B-2354: 4 reactions and 4 genes.
The model assigns no subsystems; reactions are grouped by the KEGG pathway of their KEGG reaction, so a group may be only a fragment of its pathway. Arrows are two-way because the pipeline did not curate directions.

reaction | equation | compartment | EC | gene rule | PMID
acetyl-CoA:phosphate acetyltransferase | CoA + acetyl phosphate(2-) <=> acetyl-CoA(4-) + phosphate | intracellular | 2.3.1.8 | M7W_840 | -
ATP:acetate phosphotransferase | acetyl phosphate(2-) + ADP <=> acetate + ATP | intracellular | 2.7.2.1, 2.7.2.15 | M7W_2470 | -
L-glutamate:NAD+ oxidoreductase (deaminating) | H2O + NAD(+) + L-glutamate <=> H(+) + NADH(2-) + NH4(+) + 2-oxoglutarate | intracellular | 1.4.1.2, 1.4.1.3, 1.4.1.4 | M7W_1144 | -
L-Alanine:NAD+ oxidoreductase (deaminating) | H2O + L-alanine zwitterion + NAD(+) <=> H(+) + NADH(2-) + NH4(+) + pyruvate | intracellular | 1.4.1.1 | M7W_1679 | -

Genes: M7W_840, M7W_2470, M7W_1144, M7W_1679

Subsystem: Taurine and hypotaurine metabolism